One subsystem of AGORA2 Escherichia coli MP021017 5, a genome-scale metabolic model of Escherichia coli MP021017 5, version 2.01: 20 reactions and 17 genes.

reaction | equation | compartment | EC | gene rule | PMID
1-deoxy-D-xylulose 5-phosphate synthase | Glyceraldehyde 3-phosphate + proton + Pyruvate => Carbon dioxide + 1-deoxy-D-xylulose 5-phosphate | cytosol | 4.1.3.37 | 1116061.3.357.peg | -
1-deoxy-D-xylulose reductoisomerase, reversible | 1-deoxy-D-xylulose 5-phosphate + proton + Nicotinamide adenine dinucleotide phosphate - reduced <=> 2-C-methyl-D-erythritol 4-phosphate + Nicotinamide adenine dinucleotide phosphate | cytosol | 1.1.1.267 | ECMP0210175_RS01075 or WP_000811923.1 | -
2-C-methyl-D-erythritol 4-phosphate cytidylyltransferase | 2-C-methyl-D-erythritol 4-phosphate + CTP + proton => 4-(cytidine 5-diphospho)-2-C-methyl-D-erythritol + Diphosphate | cytosol | 2.7.7.60 | WP_001383776.1 or ECMP0210175_RS15245 | -
4-(cytidine 5-diphospho)-2-C-methyl-D-erythritol kinase | 4-(cytidine 5-diphospho)-2-C-methyl-D-erythritol + ATP => 2-phospho-4-(cytidine 5-diphospho)-2-C-methyl-D-erythritol + ADP + proton | cytosol | 2.7.1.148 | ECMP0210175_RS06785 | -
2-C-methyl-D-erythritol 2,4-cyclodiphosphate synthase | 2-phospho-4-(cytidine 5-diphospho)-2-C-methyl-D-erythritol => 2-C-methyl-D-erythritol 2,4-cyclodiphosphate + CMP | cytosol | 4.6.1.12 | ECMP0210175_RS15240 or WP_001461427.1 | -
2C-methyl-D-erythritol 2,4 cyclodiphosphate dehydratase | 2-C-methyl-D-erythritol 2,4-cyclodiphosphate + Nicotinamide adenine dinucleotide - reduced => 1-hydroxy-2-methyl-2-(E)-butenyl 4-diphosphate + Water + Nicotinamide adenine dinucleotide | cytosol | 1.17.7.1 | ECMP0210175_RS13900 | -
1-hydroxy-2-methyl-2-(E)-butenyl 4-diphosphate reductase (dmpp) | 1-hydroxy-2-methyl-2-(E)-butenyl 4-diphosphate + proton + Nicotinamide adenine dinucleotide - reduced => Dimethylallyl diphosphate + Water + Nicotinamide adenine dinucleotide | cytosol | 1.17.1.2 | WP_001166395.1 or ECMP0210175_RS00335 | -
Dimethylallyl-diphosphate:aspulvinone-E dimethylallyltransferase | Aspulvinone E + 2 Dimethylallyl diphosphate <=> Aspulvinone H + 2 Diphosphate | cytosol | - | ECMP0210175_RS22670 | -
4-hydroxy-3-methylbut-2-enyl diphosphate reductase (NADP), reversible | 1-hydroxy-2-methyl-2-(E)-butenyl 4-diphosphate + proton + Nicotinamide adenine dinucleotide phosphate - reduced <=> Dimethylallyl diphosphate + Water + Nicotinamide adenine dinucleotide phosphate | cytosol | 1.17.1.2 | ECMP0210175_RS00335 or WP_001166395.1 | -
dimethylallyl-diphosphate:leachianone-G 2-dimethylallyltransferase | Dimethylallyl diphosphate + Leachianone G <=> Diphosphate + Sophoraflavanone G | cytosol | - | ECMP0210175_RS23330 | -
dimethylallyl-diphosphate:naringenin 8-dimethylallyltransferase | Dimethylallyl diphosphate + Naringenin <=> Flavaprenin + Diphosphate | cytosol | - | ECMP0210175_RS22100 or WP_001411965.1 | -
1-hydroxy-2-methyl-2-(E)-butenyl 4-diphosphate reductase (ipdp) | 1-hydroxy-2-methyl-2-(E)-butenyl 4-diphosphate + proton + Nicotinamide adenine dinucleotide - reduced => Water + Isopentenyl diphosphate + Nicotinamide adenine dinucleotide | cytosol | 1.17.1.2 | ECMP0210175_RS00335 or WP_001166395.1 | -
geranylgeranyltranstransferase | 2-trans,6-trans,10-trans-geranylgeranyl diphosphate(3-) + Isopentenyl diphosphate => all-trans-Pentaprenyl diphosphate + Diphosphate | cytosol | 2.5.1.81 | ECMP0210175_RS18045 | -
trans-pentaprenyltranstransferase | Isopentenyl diphosphate + all-trans-Pentaprenyl diphosphate => all-trans-Hexaprenyl diphosphate + Diphosphate | cytosol | 2.5.1.90 | ECMP0210175_RS18045 | -
trans-hexaprenyltranstransferase | all-trans-Hexaprenyl diphosphate + Isopentenyl diphosphate => all-trans-Heptaprenyl diphosphate + Diphosphate | cytosol | 2.5.1.30 | ECMP0210175_RS18045 | -
all-trans-Heptaprenyltransferase | all-trans-Heptaprenyl diphosphate + Isopentenyl diphosphate => all-trans-Octaprenyl diphosphate + Diphosphate | cytosol | 2.5.1.90 | ECMP0210175_RS18045 | -
prenyl transferase | Farnesyl diphosphate + 4 Isopentenyl diphosphate => all-trans-Heptaprenyl diphosphate + 4 Diphosphate | cytosol | 2.5.1.30 | - | -
isopentenyl-diphosphateNAD(P)+ oxidoreductase | 1-hydroxy-2-methyl-2-(E)-butenyl 4-diphosphate + proton + Nicotinamide adenine dinucleotide phosphate - reduced => Water + Isopentenyl diphosphate + Nicotinamide adenine dinucleotide phosphate | cytosol | 1.17.1.2 | ECMP0210175_RS00335 or WP_001166395.1 | -
S-prenyl-L-cysteine:oxygen oxidoreductase | Water + O2 + Prenyl-L-cysteine => L-cysteine + Hydrogen peroxide + Prenal | cytosol | - | WP_001412153.1 | -
solanesyl-diphosphate:4-hydroxybenzoate nonaprenyltransferase | 4-hydroxybenzoate + all-trans-Nonaprenyl diphosphate; solanesyl diphosphate <=> Nonaprenyl-4-hydroxybenzoate + Diphosphate | cytosol | - | ECMP0210175_RS22670 | -

Subsystem: Terpenoid backbone biosynthesis